Cardiolipin Biosynthesis CL(16:1(9Z)/16:1(9Z)/18:1(11Z)/20:4(5Z,8Z,11Z,14Z)) (SMP0098717, PW099740)

Organism: Drosophila melanogaster
Category: Metabolic

Summary
Cardiolipin (CL) is an important component of the inner mitochondrial membrane where it constitutes about 20% of the total lipid composition. It is essential for the optimal function of numerous enzymes that are involved in mitochondrial energy metabolism (Wikipedia). Cardiolipin biosynthesis occurs mainly in the mitochondria, but there also exists an alternative synthesis route for CDP-diacylglycerol that takes place in the endoplasmic reticulum. This second route may supplement this pathway. All membrane-localized enzymes are coloured dark green in the image. First, dihydroxyacetone phosphate (or glycerone phosphate) from glycolysis is used by the cytosolic enzyme glycerol-3-phosphate dehydrogenase [NAD(+)] to synthesize sn-glycerol 3-phosphate. Second, the mitochondrial outer membrane enzyme glycerol-3-phosphate acyltransferase esterifies an acyl-group to the sn-1 position of sn-glycerol 3-phosphate to form 1-acyl-sn-glycerol 3-phosphate (lysophosphatidic acid or LPA). Third, the enzyme 1-acyl-sn-glycerol-3-phosphate acyltransferase converts LPA into phosphatidic acid (PA or 1,2-diacyl-sn-glycerol 3-phosphate) by esterifying an acyl-group to the sn-2 position of the glycerol backbone. PA is then transferred to the inner mitochondrial membrane to continue cardiolipin synthesis. Fourth, magnesium-dependent phosphatidate cytidylyltransferase catalyzes the conversion of PA into CDP-diacylglycerol. Fifth, CDP-diacylglycerol--glycerol-3-phosphate 3-phosphatidyltransferase synthesizes phosphatidylglycerophosphate (PGP). Sixth, phosphatidylglycerophosphatase and protein-tyrosine phosphatase dephosphorylates PGP to form phosphatidylglycerol (PG). Last, cardiolipin synthase catalyzes the synthesis of cardiolipin by transferring a phosphatidyl group from a second CDP-diacylglycerol to PG. It requires a divalent metal cation cofactor.

Reactions
1. NADH + Dihydroxyacetone phosphate + Hydrogen Ion => NAD + Glycerol 3-phosphate; catalyst: Glycerol-3-phosphate dehydrogenase [NAD(+)], cytoplasmic (Gpdh)
2. Palmitoleyl-CoA + Glycerol 3-phosphate => Coenzyme A + LPA(16:1(9Z)/0:0); catalyst: BcDNA.GH07066 (mino)
3. LPA(16:1(9Z)/0:0) + Palmitoleyl-CoA => Coenzyme A + PA(16:1(9Z)/16:1(9Z)); catalyst: 1-acyl-sn-glycerol-3-phosphate acyltransferase (Agpat1)
4. Transport: PA(16:1(9Z)/16:1(9Z)) [Mitochondrial Outer Membrane] => PA(16:1(9Z)/16:1(9Z)) [Mitochondrial Inner Membrane]
5. Cytidine triphosphate + PA(16:1(9Z)/16:1(9Z)) => CDP-DG(16:1(9Z)/16:1(9Z)) + Pyrophosphate; catalyst: Phosphatidate cytidylyltransferase (CdsA-RA); EC 2.7.7.41
6. CDP-DG(16:1(9Z)/16:1(9Z)) + Glycerol 3-phosphate => Cytidine monophosphate + PGP(16:1(9Z)/16:1(9Z)); catalyst: CDP-diacylglycerol--glycerol-3-phosphate 3-phosphatidyltransferase (PL D); EC 2.7.8.5
7. PGP(16:1(9Z)/16:1(9Z)) + Water => PG(16:1(9Z)/16:1(9Z)) + Phosphate; catalyst: Phosphatidylglycerophosphatase and protein-tyrosine phosphatase 1 (PTPMT1)
8. CDP-DG(18:1(11Z)/20:4(5Z,8Z,11Z,14Z)) + PG(16:1(9Z)/16:1(9Z)) => Cytidine monophosphate + CL(16:1(9Z)/16:1(9Z)/18:1(11Z)/20:4(5Z,8Z,11Z,14Z)); catalyst: Probable cardiolipin synthase (CMP-forming) (CLS)

Linked pathways
Glycolysis via Dihydroxyacetone phosphate

Proteins
Phosphatidate cytidylyltransferase (CdsA-RA, B6IDT4); BcDNA.GH07066 (mino, Q9Y137); 1-acyl-sn-glycerol-3-phosphate acyltransferase (Agpat1, Q9VYJ4); Glycerol-3-phosphate dehydrogenase [NAD(+)], cytoplasmic (Gpdh, Q9VML0); CDP-diacylglycerol--glycerol-3-phosphate 3-phosphatidyltransferase (PL D, Q9VE36); Phosphatidylglycerophosphatase and protein-tyrosine phosphatase 1 (PTPMT1, Q9VCI6); Probable cardiolipin synthase (CMP-forming) (CLS, Q9VBN4)

Metabolites
CDP-DG(16:1(9Z)/16:1(9Z)); CDP-DG(18:1(11Z)/20:4(5Z,8Z,11Z,14Z)); CL(16:1(9Z)/16:1(9Z)/18:1(11Z)/20:4(5Z,8Z,11Z,14Z)); Coenzyme A; Cytidine monophosphate; Cytidine triphosphate; Dihydroxyacetone phosphate; Glycerol 3-phosphate; Hydrogen Ion; LPA(16:1(9Z)/0:0); NAD; NADH; PA(16:1(9Z)/16:1(9Z)); PG(16:1(9Z)/16:1(9Z)); PGP(16:1(9Z)/16:1(9Z)); Palmitoleyl-CoA; Phosphate; Pyrophosphate; Water